Organism: Bos taurus
Category: Metabolic
Propagated by homology from PW039445

Summary
A triglyceride (TG, triacylglycerol, TAG, or triacylglyceride) is an ester derived from glycerol and three fatty acids. Triglycerides are the main constituents of body fat in humans and other animals, as well as vegetable fat. They are also present in the blood to enable the bidirectional transference of adipose fat and blood glucose from the liver, and are a major component of human skin oils. (Wikipedia) De novo biosynthesis of triglycerides is also known as the phosphatidic acid pathway, and it is mainly associated with the liver and adipose tissue. All membrane-localized enzymes are coloured dark green in the image. First, dihydroxyacetone phosphate (or glycerone phosphate) from glycolysis is used by the cytosolic enzyme glycerol-3-phosphate dehydrogenase [NAD(+)] to synthesize sn-glycerol 3-phosphate. Second, the mitochondrial outer membrane enzyme glycerol-3-phosphate acyltransferase esterifies an acyl-group to the sn-1 position of sn-glycerol 3-phosphate to form 1-acyl-sn-glycerol 3-phosphate (lysophosphatidic acid or LPA). The next three steps are localized to the endoplasmic reticulum membrane. The enzyme 1-acyl-sn-glycerol-3-phosphate acyltransferase converts LPA into phosphatidic acid (1,2-diacyl-sn-glycerol 3-phosphate) by esterifying an acyl-group to the sn-2 position of the glycerol backbone. Next, magnesium-dependent phosphatidate phosphatase catalyzes the conversion of phosphatidic acid into diacylglycerol. Last, the enzyme diacylglycerol O-acyltransferase synthesizes triacylglycerol from diacylglycerol and a fatty acyl-CoA.

Reactions among these elements
1. Dihydroxyacetone phosphate + NADH => Glycerol 3-phosphate + NAD; enzyme: Glycerol-3-phosphate dehydrogenase [NAD(+)], cytoplasmic (GPD1)
2. Anteisoheneicosanoyl-CoA + Glycerol 3-phosphate => Coenzyme A + LysoPA(a-21:0/0:0); enzyme: Glycerol-3-phosphate acyltransferase (GNPAT)
3. LysoPA(a-21:0/0:0) + Isoheptadecanoyl-CoA => Coenzyme A + PA(a-21:0/i-17:0); enzyme: 1-Acyl-sn-glycerol-3-phosphate acyltransferase (AGPAT1)
4. PA(a-21:0/i-17:0) + Water => DG(a-21:0/i-17:0/0:0) + Phosphate; enzyme: Phosphatidate phosphatase
5. DG(a-21:0/i-17:0/0:0) + Eicosanoyl-CoA => TG(a-21:0/i-17:0/20:0) + Coenzyme A; enzyme: Diacylglycerol O-acyltransferase

Proteins
Glycerol-3-phosphate dehydrogenase [NAD(+)], cytoplasmic (GPD1, Q5EA88)

Metabolites
Anteisoheneicosanoyl-CoA; Coenzyme A; DG(a-21:0/i-17:0/0:0); Dihydroxyacetone phosphate; Eicosanoyl-CoA; Glycerol 3-phosphate; Hydrogen Ion; Isoheptadecanoyl-CoA; LysoPA(a-21:0/0:0); NAD; NADH; PA(a-21:0/i-17:0); Phosphate; TG(a-21:0/i-17:0/20:0); Water

Pathway: De Novo Triacylglycerol Biosynthesis TG(a-21:0/i-17:0/20:0) (PW164518)